One subsystem of 216816.0 (lanl/friendlyNets), a genome-scale metabolic model of Bifidobacterium longum: 12 reactions and 11 genes.
The model file names no subsystems; reactions are grouped by the subsystem or pathway that their identifiers have in BiGG, VMH, KEGG or MetaCyc, so a group may be only a fragment of its pathway.

1. N-Acetyl-D-glucosamine-6-phosphate amidohydrolase, EC 3.5.1.25
   N-Acetyl-D-glucosamine 6-phosphate + H2O <-> Acetate + D-Glucosamine phosphate  (cytosol)
   Genes: SDO44896.1 or SDO69268.1

2. D-glucosamine-6-phosphate aminohydrolase (ketol isomerizing), EC 3.5.99.6
   H2O + D-Glucosamine phosphate -> NH3 + D-fructose-6-phosphate  (cytosol)
   Genes: SDO69298.1 or SDO44874.1

3. D-Glucosamine 1-phosphate 1,6-phosphomutase, EC 5.4.2.10
   D-Glucosamine1-phosphate <-> D-Glucosamine phosphate  (cytosol)
   Genes: SDO61977.1

4. N-Acetyl-D-glucosamine 6-phosphate 2-epimerase, EC 5.1.3.9
   N-Acetyl-D-glucosamine 6-phosphate <-> N-Acetylmannosamine 6-phosphate  (cytosol)
   Genes: SDO69433.1

5. UDP-N-acetylmuramate:NADP+ oxidoreductase, EC 1.1.1.158, 1.3.1.98
   NADP + UDP-MurNAc <-> UDP-N-acetylglucosamine enolpyruvate + NADPH + H+  (cytosol)
   Genes: SDO36059.1

6. Acetyl-CoA:D-glucosamine-1-phosphate N-acetyltransferase, EC 2.3.1.157
   D-Glucosamine1-phosphate + Acetyl-CoA -> N-Acetyl-D-glucosamine1-phosphate + CoA + H+  (cytosol)
   Genes: SDO55255.1 and SDO55255.1

7. UTP:N-acetyl-alpha-D-glucosamine-1-phosphate uridylyltransferase, EC 2.7.7.23
   UTP + N-Acetyl-D-glucosamine1-phosphate -> PPi + UDP-N-acetylglucosamine  (cytosol)
   Genes: SDO55255.1 and SDO55255.1

8. Phosphoenolpyruvate:UDP-N-acetyl-D-glucosamine 1-carboxyvinyl-transferase, EC 2.5.1.7
   UDP-N-acetylglucosamine + Phosphoenolpyruvate -> Phosphate + UDP-N-acetylglucosamine enolpyruvate  (cytosol)
   Genes: SDO34783.1

9. UDP-N-acetyl-D-glucosamine 4-epimerase, EC 5.1.3.2, 5.1.3.7
   UDP-N-acetylglucosamine -> UDP-N-acetyl-D-galactosamine  (cytosol)

10. UDP-N-acetyl-D-glucosamine 2-epimerase, EC 5.1.3.14
   UDP-N-acetylglucosamine -> UDP-N-acetyl-D-mannosamine  (cytosol)

11. N-acetyl-D-glucosamine 2-epimerase, EC 2.7.1.59, 5.1.3.8
   N-Acetyl-D-glucosamine <-> N-Acetyl-D-mannosamine  (cytosol)
   Genes: SDO44742.1

12. ATP:N-acyl-D-mannosamine 6-phosphotransferase, EC 2.7.1.60
   N-Acetyl-D-mannosamine + ATP -> N-Acetylmannosamine 6-phosphate + ADP + H+  (cytosol)
   Genes: SDO69458.1

Subsystem: Amino sugar and nucleotide sugar metabolism